Thiamine metabolism in Staphylococcus aureus subsp aureus 06BA18369
Subsystem of AGORA2 Staphylococcus aureus subsp aureus 06BA18369, a genome-scale metabolic model of Staphylococcus aureus subsp aureus 06BA18369, version 2.01. It holds 12 reactions and 9 genes.

1. 4-amino-5-hydroxymethyl-2-methylpyrimidine synthetase (AHMMPS)
   5-amino-1-(5-phospho-D-ribosyl)imidazole + H2O -> 4-Amino-5-hydroxymethyl-2-methylpyrimidine + glycolaldehyde + 0.5 O2 + phosphate  (cytosol)

2. hydroxymethylpyrimidine kinase (ATP) (HMPK1), EC 2.7.1.49
   4-Amino-5-hydroxymethyl-2-methylpyrimidine + ATP -> 4-Amino-2-methyl-5-phosphomethylpyrimidine + ADP + H+  (cytosol)
   Genes: B318_RS0111390

3. phosphomethylpyrimidine kinase (PMPK), EC 2.7.4.7
   4-Amino-2-methyl-5-phosphomethylpyrimidine + ATP -> 2-Methyl-4-amino-5-hydroxymethylpyrimidine diphosphate + ADP  (cytosol)
   Genes: 1216363.3.2087_18.peg

4. thiamine-phosphate diphosphorylase (TMPPP), EC 2.5.1.3
   2-Methyl-4-amino-5-hydroxymethylpyrimidine diphosphate + 4-Methyl-5-(2-phosphoethyl)-thiazole + H+ -> Diphosphate + Thiamin monophosphate  (cytosol)
   Genes: B318_RS0111380

5. Thiamin Phosphatase (THMP), EC 3.1.3.1, 3.1.3.100, 3.1.3.2
   H2O + Thiamin monophosphate -> phosphate + Thiamin  (cytosol)

6. Thiamin Pyrophosphokinase (Ec 2.7.6.2) (TMDPK)
   ATP + Thiamin -> AMP + H+ + Thiamine diphosphate  (cytosol)
   Genes: B318_RS0106595

7. thiaminase (TMN), EC 3.5.99.2
   H2O + Thiamin -> 4-Amino-5-hydroxymethyl-2-methylpyrimidine + 4-Methyl-5-(2-hydroxyethyl)-thiazole + H+  (cytosol)
   Genes: B318_RS0111395

8. hydroxyethylthiazole kinase (HETZK), EC 2.7.1.50
   4-Methyl-5-(2-hydroxyethyl)-thiazole + ATP -> 4-Methyl-5-(2-phosphoethyl)-thiazole + ADP + H+  (cytosol)
   Genes: B318_RS0111385

9. Thiamine-phosphate diphosphorylase (TMPPP_1)
   2-Methyl-4-amino-5-hydroxymethylpyrimidine diphosphate + 4-Methyl-5-[2-(phosphonooxy)ethyl]-1,3-thiazole-2-carboxylate + 2 H+ <-> CO2 + Diphosphate + Thiamin monophosphate  (cytosol)
   Genes: 1216363.3.2085_5.peg

10. 4-amino-2-methyl-5-phosphomethylpyrimidine synthetase (AMPMS2)
   5-amino-1-(5-phospho-D-ribosyl)imidazole + H2O + NAD+ -> 4-Amino-2-methyl-5-phosphomethylpyrimidine + 2 Formate + 3 H+ + NADH  (cytosol)

11. tRNA uracil 4-sulfurtransferase (THII)
   Adenylyl-[ThiS protein] + S-sulfanylcysteine-[IscS protein] + NADPH <-> AMP + HS-[IscS protein] + NADP+ + Thiocarboxy-[ThiS protein]  (cytosol)
   Genes: 1216363.3.1713_15.peg

12. thiazole phosphate synthesis (THZPSN)
   ATP + L-cysteine + 1-deoxy-D-xylulose 5-phosphate + L-tyrosine -> 4-Hydroxy-benzyl alcohol + 4-Methyl-5-(2-phosphoethyl)-thiazole + L-alanine + AMP + CO2 + H2O + H+ + Diphosphate  (cytosol)
   Genes: B318_RS0108780 and unknown genes

Genes: B318_RS0111385, B318_RS0111390, 1216363.3.2087_18.peg, 1216363.3.1713_15.peg, B318_RS0108780, B318_RS0106595, B318_RS0111395, B318_RS0111380, 1216363.3.2085_5.peg